Vitamin B2 metabolism in Fusobacterium nucleatum subsp animalis 7 1
Subsystem of AGORA2 Fusobacterium nucleatum subsp animalis 7 1, a genome-scale metabolic model of Fusobacterium nucleatum subsp animalis 7 1, version 2.01. It holds 10 reactions and 7 genes.

reaction | equation | compartment | EC | gene rule | PMID
DB4PS: 3,4-Dihydroxy-2-butanone-4-phosphate synthase | D-ribulose 5-phosphate(2-) => 3,4-dihydroxy-2-butanone 4-phosphate + Formate + proton | cytosol | 4.1.99.12 | 457405.1.1866_6.peg | -
RBFSa: riboflavin synthase | 4-(1-D-Ribitylamino)-5-aminouracil + 3,4-dihydroxy-2-butanone 4-phosphate => 6,7-Dimethyl-8-(1-D-ribityl)lumazine + 2 Water + hydrogenphosphate | cytosol | 2.5.1.9 | 457405.1.1863_8.peg | -
RBFSb: riboflavin synthase | 2 6,7-Dimethyl-8-(1-D-ribityl)lumazine => 4-(1-D-Ribitylamino)-5-aminouracil + Riboflavin | cytosol | 2.5.1.9 | 457405.1.1865_10.peg | -
RBFK: Riboflavin Kinase | ATP + Riboflavin => ADP + FMN + proton | cytosol | 2.7.1.26 | 457405.1.623_17_19.peg | -
FMNAT: FMN Adenylyltransferase | ATP + FMN + proton => Flavin adenine dinucleotide oxidized + Diphosphate | cytosol | 2.7.7.2 | 457405.1.623_17_19.peg | -
DHPPDA2: diaminohydroxyphosphoribosylaminopryrimidine deaminase (25drapp) | 2,5-Diamino-6-(ribosylamino)-4-(3H)-pyrimidinone 5-phosphate + Water + proton => 5-Amino-6-(5-phosphoribosylamino)uracil + Ammonium | cytosol | 3.5.4.26 | 457405.1.1864_2_5.peg | -
APRAUR: 5-amino-6-(5-phosphoribosylamino)uracil reductase | 5-Amino-6-(5-phosphoribosylamino)uracil + proton + Nicotinamide adenine dinucleotide phosphate - reduced => 5-Amino-6-(5-phosphoribitylamino)uracil + Nicotinamide adenine dinucleotide phosphate | cytosol | 1.1.1.193 | 457405.1.1864_2_5.peg | -
GTPCII: GTP cyclohydrolase II | GTP + 3 Water => 2,5-Diamino-6-hydroxy-4-(5-phosphoribosylamino)-pyrimidine + Formate + 2 proton + Diphosphate | cytosol | 3.5.4.25 | 457405.1.1866_6.peg | -
DHPPDA: diaminohydroxyphosphoribosylaminopyrimidine deaminase | 2,5-Diamino-6-hydroxy-4-(5-phosphoribosylamino)-pyrimidine + Water + proton => 5-Amino-6-(5-phosphoribosylamino)uracil + Ammonium | cytosol | 3.5.4.26 | 457405.3.peg.1710 | -
GTPDPK: GTP diphosphokinase | ATP + GTP => AMP + Guanosine 3-diphosphate 5-triphosphate + proton | cytosol | 2.7.6.5 | 457405.3.peg.1765 | -